One subsystem of Path2Models BMID000000141436, a genome-scale metabolic model of Leuconostoc kimchii (strain IMSNU 11154 / KCTC 2386 / IH25): 1 reaction.
The model assigns no subsystems; reactions are grouped by the KEGG pathway of their KEGG reaction, so a group may be only a fragment of its pathway. Arrows are two-way because the pipeline did not curate directions.

1. urea-1-carboxylate amidohydrolase, EC 3.5.1.54
   3 H(+) + urea-1-carboxylate + H2O <=> 2 CO(2) + 2 NH4(+)  (intracellular)
   KEGG R00005

Subsystem: Atrazine degradation